Cardiolipin Biosynthesis CL(16:0/18:2(9Z,12Z)/18:4(6Z,9Z,12Z,15Z)/18:0) (SMP0206575)

Organism: Homo sapiens
Category: Metabolite Pathway / Metabolic

Summary
Cardiolipin (CL) is an important component of the inner mitochondrial membrane where it constitutes about 20% of the total lipid composition. It is essential for the optimal function of numerous enzymes that are involved in mitochondrial energy metabolism (Wikipedia). Cardiolipin biosynthesis occurs mainly in the mitochondria, but there also exists an alternative synthesis route for CDP-diacylglycerol that takes place in the endoplasmic reticulum. This second route may supplement this pathway. All membrane-localized enzymes are coloured dark green in the image. First, dihydroxyacetone phosphate (or glycerone phosphate) from glycolysis is used by the cytosolic enzyme glycerol-3-phosphate dehydrogenase [NAD(+)] to synthesize sn-glycerol 3-phosphate. Second, the mitochondrial outer membrane enzyme glycerol-3-phosphate acyltransferase esterifies an acyl-group to the sn-1 position of sn-glycerol 3-phosphate to form 1-acyl-sn-glycerol 3-phosphate (lysophosphatidic acid or LPA). Third, the enzyme 1-acyl-sn-glycerol-3-phosphate acyltransferase converts LPA into phosphatidic acid (PA or 1,2-diacyl-sn-glycerol 3-phosphate) by esterifying an acyl-group to the sn-2 position of the glycerol backbone. PA is then transferred to the inner mitochondrial membrane to continue cardiolipin synthesis. Fourth, magnesium-dependent phosphatidate cytidylyltransferase catalyzes the conversion of PA into CDP-diacylglycerol. Fifth, CDP-diacylglycerol--glycerol-3-phosphate 3-phosphatidyltransferase synthesizes phosphatidylglycerophosphate (PGP). Sixth, phosphatidylglycerophosphatase and protein-tyrosine phosphatase dephosphorylates PGP to form phosphatidylglycerol (PG). Last, cardiolipin synthase catalyzes the synthesis of cardiolipin by transferring a phosphatidyl group from a second CDP-diacylglycerol to PG. It requires a divalent metal cation cofactor.

Proteins
Glycerol-3-phosphate dehydrogenase [NAD(+)], cytoplasmic (GPD1, P21695); 1-Acyl-sn-glycerol-3-phosphate acyltransferase epsilon (AGPAT5, Q9NUQ2); Phosphatidate cytidylyltransferase 2 (CDS2, O95674); CDP-diacylglycerol--glycerol-3-phosphate 3-phosphatidyltransferase, mitochondrial (PGS1, Q32NB8); Phosphatidylglycerophosphatase and protein-tyrosine phosphatase 1 (PTPMT1, Q8WUK0); Cardiolipin synthase (CRLS1, Q9UJA2); Glycerol-3-phosphate acyltransferase

Genes in the diagram
GPAM

Metabolites
CDP-DG(16:0/18:2(9Z,12Z)); Coenzyme A; Cytidine monophosphate; Cytidine triphosphate; Dihydroxyacetone phosphate; Glycerol 3-phosphate; Hydrogen Ion; Linoleoyl-CoA; LysoPA(16:0/0:0); NAD; NADH; PA(16:0/18:2(9Z,12Z)); PG(16:0/16:0); PGP(16:0/18:2(9Z,12Z)); Phosphate; Pyrophosphate; Water

Reactions among these elements
1. Dihydroxyacetone phosphate + NADH => Glycerol 3-phosphate + NAD; catalysed by Glycerol-3-phosphate dehydrogenase [NAD(+)], cytoplasmic (GPD1)
2. LysoPA(16:0/0:0) + Linoleoyl-CoA => PA(16:0/18:2(9Z,12Z)) + Coenzyme A; catalysed by 1-Acyl-sn-glycerol-3-phosphate acyltransferase epsilon (AGPAT5)
3. Cytidine triphosphate + PA(16:0/18:2(9Z,12Z)) => Pyrophosphate + CDP-DG(16:0/18:2(9Z,12Z)); catalysed by Phosphatidate cytidylyltransferase 2 (CDS2)
4. CDP-DG(16:0/18:2(9Z,12Z)) + Glycerol 3-phosphate => PGP(16:0/18:2(9Z,12Z)) + Cytidine monophosphate; catalysed by CDP-diacylglycerol--glycerol-3-phosphate 3-phosphatidyltransferase, mitochondrial (PGS1)

References
PMID 16678169, PMID 21173190, PMID 22409430, PMID 18238778, PMID 16460752, PMID 24549054, PMID 7772607, PMID 14702039, PMID 17974005